Porphyrin and chlorophyll metabolism in Caulobacter vibrioides CB15
Subsystem of KBase model GCF_000006905.1, a genome-scale metabolic model of Caulobacter vibrioides CB15. It holds 22 reactions and 15 genes.
The model file names no subsystems; reactions are grouped by the subsystem or pathway that their identifiers have in BiGG, VMH, KEGG or MetaCyc, so a group may be only a fragment of its pathway.

1. Uroporphyrinogen I carboxy-lyase, EC 4.1.1.37
   4 H+ + UroporphyrinogenI ⇌ 4 CO2 + CoproporphyrinogenI  (cytosol)
   Genes: CC_3763

2. 5-aminolevulinate hydro-lyase (adding 5-aminolevulinate and cyclizing; porphobilinogen-forming), EC 4.2.1.24
   2 5-Aminolevulinate → 2 H2O + H+ + Porphobilinogen  (cytosol)
   Genes: CC_1347

3. porphobilinogen:(4-[2-carboxyethyl]-3-[carboxymethyl]pyrrol-2-yl)methyltransferase (hydrolysing), EC 2.5.1.61, 4.3.1.8
   H2O + 4 Porphobilinogen → 4 NH3 + Hydroxymethylbilane  (cytosol)
   Genes: CC_0072

4. Hydroxymethylbilane hydro-lyase(cyclizing), EC 4.2.1.75
   Hydroxymethylbilane → H2O + UroporphyrinogenIII  (cytosol)

5. Uroporphyrinogen-III carboxy-lyase, EC 4.1.1.37
   4 H+ + UroporphyrinogenIII ⇌ 4 CO2 + CoproporphyrinogenIII  (cytosol)
   Genes: CC_3763

6. coproporphyrinogen-III:S-adenosyl-L-methionine oxidoreductase(decarboxylating), EC 1.3.98.3, 1.3.99.22
   2 S-Adenosyl-L-methionine + CoproporphyrinogenIII ⇌ 2 CO2 + 2 L-Methionine + ProtoporphyrinogenIX + 2 5'-Deoxyadenosine  (cytosol)
   Genes: CC_1411

7. Coproporphyrinogen:oxygen oxidoreductase(decarboxylating), EC 1.3.3.3
   O2 + 2 H+ + CoproporphyrinogenIII ⇌ 2 H2O + 2 CO2 + ProtoporphyrinogenIX  (cytosol)
   Genes: CC_0506

8. Protoporphyrinogen-IX:oxygen oxidoreductase, EC 1.3.3.4
   3 O2 + 2 ProtoporphyrinogenIX → 6 H2O + 2 Protoporphyrin  (cytosol)

9. protoheme ferro-lyase (protoporphyrin-forming), EC 4.99.1.1
   Protoporphyrin + Fe2+ ⇌ Heme + 2 H+  (cytosol)
   Genes: CC_3762

10. protoheme IX farnesyltransferase, EC 2.5.1.-
   H2O + Heme + Farnesyldiphosphate ⇌ PPi + H+ + hemeO  (cytosol)
   Genes: CC_3405

11. adenosylcobyric acid synthase (glutamine-hydrolysing), EC 6.3.5.10
   4 H2O + 4 ATP + 4 L-Glutamine + Adenosyl cobyrinate diamide ⇌ 4 ADP + 4 Phosphate + 4 L-Glutamate + 4 H+ + Adenosylcobyric acid  (cytosol)
   Genes: CC_2694 and CC_1751

12. L-Glutamate:tRNA(Glu) ligase (AMP-forming), EC 6.1.1.17, 6.1.1.24
   ATP + L-Glutamate + tRNA-Glu → PPi + AMP + H+ + L-Glutamyl-tRNA-Glu  (cytosol)
   Genes: CC_1905

13. hydrogenobyrinic-acid-a,c-diamide:cobalt cobalt-ligase (ADP-forming), EC 6.6.1.2
   H2O + ATP + Co2+ + Hydrogenobyrinate diamide ⇌ ADP + Phosphate + 2 H+ + Cob(II)yrinate diamide  (cytosol)
   Genes: CC_3021 or CC_0672

14. Nicotinate-nucleotide:dimethylbenzimidazole phospho-D-ribosyltransferase, EC 2.4.2.21
   Nicotinate ribonucleotide + Dimethylbenzimidazole ⇌ H+ + Niacin + alpha-Ribazole 5'-phosphate  (cytosol)
   Genes: CC_1309

15. alpha-ribazole 5-phosphate phosphatase, EC 3.1.3.73
   H2O + alpha-Ribazole 5'-phosphate → Phosphate + alpha-Ribazole  (cytosol)

16. Adenosylcobalamin 5'-phosphate synthase, EC 2.7.8.26
   alpha-Ribazole + Adenosylcobinamide-GDP → H+ + GMP + Calomide  (cytosol)

17. S-Adenosyl-L-methionine:uroporphyrin-III C-methyltransferase, EC 4.99.1.4
   2 H+ + Siroheme ⇌ Sirohydrochlorin + Fe2+  (cytosol)
   Genes: CC_0024

18. Fe(II):oxygen oxidoreductase, EC 1.16.3.1
   O2 + 4 H+ + 4 Fe2+ ⇌ 2 H2O + 4 fe3  (cytosol)
   Genes: CC_2873

19. S-Adenosyl-L-methionine:uroporphyrin-III C-methyltransferase, EC 1.3.1.76
   NAD + Precorrin 2 → NADH + 2 H+ + Sirohydrochlorin  (cytosol)

20. ATP:cobinamide Cobeta-adenosyltransferase, EC 2.5.1.17
   ATP + H+ + Cobinamide → Triphosphate + Adenosyl cobinamide  (cytosol)

21. rxn04413, EC 2.7.1.156
   GTP + Adenosyl cobinamide → GDP + H+ + Adenosyl cobinamide phosphate  (cytosol)

22. Adenosyl cobinamide phosphate guanyltransferase, EC 2.7.7.62
   GTP + Adenosyl cobinamide phosphate → PPi + H+ + Adenosylcobinamide-GDP  (cytosol)